adenosine nucleotides degradation II in an organism or community that the file does not name
Subsystem of L_lactis_3A (DriesClose/Validation-PaRMMoSaHN), a genome-scale metabolic model of an organism or community that the file does not name. It holds 28 reactions and 5 genes.

1. Adenosine 5'-monophosphate phosphohydrolase, EC 3.1.3.5
   H2O + AMP -> Phosphate + Adenosine  (cytosol)
   Genes: EABAIN_06090 or EABAIN_07830

2. Adenosine aminohydrolase, EC 3.5.4.4
   H2O + H+ + Adenosine -> NH3 + Inosine  (cytosol)
   Genes: EABAIN_01655

3. inosine:phosphate alpha-D-ribosyltransferase, EC 2.4.2.1
   Phosphate + Inosine <-> Ribose 1-phosphate + HYXN  (cytosol)
   Genes: EABAIN_05330

4. Deoxyinosine:orthophosphate ribosyltransferase, EC 2.4.2.2, 2.4.2.4
   Phosphate + Deoxyinosine <-> HYXN + deoxyribose-1-phosphate  (cytosol)
   Genes: EABAIN_05330 or EABAIN_07435

5. Deoxyguanosine:orthophosphate ribosyltransferase, EC 2.4.2.2, 2.4.2.4
   Phosphate + Deoxyguanosine <-> Guanine + deoxyribose-1-phosphate  (cytosol)
   Genes: EABAIN_05330 or EABAIN_07435

6. guanosine:phosphate alpha-D-ribosyltransferase, EC 2.4.2.1
   Phosphate + Guanosine <-> Ribose 1-phosphate + Guanine  (cytosol)
   Genes: EABAIN_05330

7. Adenosine:phosphate alpha-D-ribosyltransferase, EC 2.4.2.1
   Phosphate + Adenosine <-> Adenine + Ribose 1-phosphate  (cytosol)
   Genes: EABAIN_05330

8. Deoxyadenosine:orthophosphate ribosyltransferase, EC 2.4.2.1
   Phosphate + Deoxyadenosine <-> Adenine + deoxyribose-1-phosphate  (cytosol)
   Genes: EABAIN_05330

9. deoxyuridine:orthophosphate 2-deoxy-D-ribosyltransferase, EC 2.4.2.2, 2.4.2.4
   Phosphate + Deoxyuridine <-> Uracil + deoxyribose-1-phosphate  (cytosol)
   Genes: EABAIN_05330 or EABAIN_07435

10. purine-nucleoside:phosphate ribosyltransferase, EC 2.4.2.1
   Phosphate + Nebularine <-> Ribose 1-phosphate + Purine  (cytosol)
   Genes: EABAIN_05330

11. Cytidine-5'-monophosphate phosphohydrolase, EC 3.1.3.5
   H2O + CMP -> Phosphate + Cytidine  (cytosol)
   Genes: EABAIN_06090 or EABAIN_07830

12. Uridine 5'-monophosphate phosphohydrolase, EC 3.1.3.5
   H2O + UMP -> Phosphate + Uridine  (cytosol)
   Genes: EABAIN_06090 or EABAIN_07830

13. Inosine 5'-monophosphate phosphohydrolase, EC 3.1.3.5
   H2O + IMP -> Phosphate + Inosine  (cytosol)
   Genes: EABAIN_06090 or EABAIN_07830

14. Guanosine 5'-monophosphate phosphohydrolase, EC 3.1.3.5
   H2O + GMP -> Phosphate + Guanosine  (cytosol)
   Genes: EABAIN_06090 or EABAIN_07830

15. Thymidylate 5'-phosphohydrolase, EC 3.1.3.5
   H2O + dTMP -> Phosphate + Thymidine  (cytosol)
   Genes: EABAIN_06090 or EABAIN_07830

16. 2'-Deoxycytidine 5'-monophosphate phosphohydrolase, EC 3.1.3.5
   H2O + dCMP -> Phosphate + Deoxycytidine  (cytosol)
   Genes: EABAIN_06090 or EABAIN_07830

17. 2'-Deoxyguanosine 5'-monophosphate phosphohydrolase, EC 3.1.3.5
   H2O + dGMP -> Phosphate + Deoxyguanosine  (cytosol)
   Genes: EABAIN_06090 or EABAIN_07830

18. 2'-Deoxyadenosine 5'-monophosphate phosphohydrolase, EC 3.1.3.5
   H2O + dAMP -> Phosphate + Deoxyadenosine  (cytosol)
   Genes: EABAIN_06090 or EABAIN_07830

19. Deoxyadenosine aminohydrolase, EC 3.5.4.4
   H2O + H+ + Deoxyadenosine -> NH3 + Deoxyinosine  (cytosol)
   Genes: EABAIN_01655

20. 2'-Deoxyuridine 5'-monophosphate phosphohydrolase, EC 3.1.3.5
   H2O + dUMP -> Phosphate + Deoxyuridine  (cytosol)
   Genes: EABAIN_06090 or EABAIN_07830

21. Nicotinamide ribonucleotide phosphohydrolase, EC 3.1.3.5
   H2O + Nicotinamide ribonucleotide -> Phosphate + N-Ribosylnicotinamide  (cytosol)
   Genes: EABAIN_06090 or EABAIN_07830

22. N-Ribosylnicotinamide:orthophosphate ribosyltransferase, EC 2.4.2.1
   Phosphate + N-Ribosylnicotinamide -> H+ + Ribose 1-phosphate + Nicotinamide  (cytosol)
   Genes: EABAIN_05330

23. Xanthosine 5'-phosphate phosphohydrolase, EC 3.1.3.5
   H2O + XMP -> Phosphate + Xanthosine  (cytosol)
   Genes: EABAIN_06090 or EABAIN_07830

24. Xanthosine:orthophosphate ribosyltransferase, EC 2.4.2.1
   Phosphate + Xanthosine -> Ribose 1-phosphate + XAN  (cytosol)
   Genes: EABAIN_05330

25. Nicotinate D-ribonucleotide phosphohydrolase, EC 3.1.3.5
   H2O + Nicotinate ribonucleotide -> Phosphate + Nicotinate D-ribonucleoside  (cytosol)
   Genes: EABAIN_06090 or EABAIN_07830

26. Nicotinate D-ribonucleoside:orthophosphate ribosyltransferase, EC 2.4.2.1
   Phosphate + Nicotinate D-ribonucleoside -> H+ + Ribose 1-phosphate + Niacin  (cytosol)
   Genes: EABAIN_05330

27. 5'-ribonucleotide phosphohydrolase, EC 3.1.3.5
   H2O + 5'-Ribonucleotide -> Phosphate + H+ + Ribonucleoside  (cytosol)
   Genes: EABAIN_06090 or EABAIN_07830

28. 5'-nucleotidase (dIMP), EC 3.1.3.5
   H2O + dIMP -> Phosphate + Deoxyinosine  (cytosol)
   Genes: EABAIN_06090 or EABAIN_07830

Genes: EABAIN_06090, EABAIN_07830, EABAIN_01655, EABAIN_05330, EABAIN_07435